Reactions with no subsystem in Actinomyces urogenitalis DSM 15434
Subsystem of EMBL GEMs Actinomyces urogenitalis DSM 15434, a genome-scale metabolic model of Actinomyces urogenitalis DSM 15434. It holds 10 reactions and 6 genes.

- 5-Formamido-1-(5-phospho-D-ribosyl)imidazole-4-carboxamide → H2O + IMP in the cytosol. IMP cyclohydrolase (EC 3.5.4.10), no gene assigned.
- (S)-2-Acetolactate + H+ + Nicotinamide adenine dinucleotide phosphate - reduced → (R)-2,3-Dihydroxy-3-methylbutanoate + Nicotinamide adenine dinucleotide phosphate in the cytosol. Acetohydroxy acid isomeroreductase (EC 1.1.1.86), encoded by ilvC.
- Nicotinate D-ribonucleotide + Diphosphate ⇌ H+ + Nicotinate + 5-Phospho-alpha-D-ribose 1-diphosphate in the cytosol. Nicotinate phosphoribosyltransferase, encoded by CYJ26_RS02625.
- 3-Phospho-D-glyceroyl phosphate + ADP ⇌ 3-Phospho-D-glycerate + ATP in the cytosol. Phosphoglycerate kinase, encoded by CYJ26_RS01115.
- 3-Phospho-D-glycerate ⇌ D-Glycerate 2-phosphate in the cytosol. Phosphoglycerate mutase (EC 5.4.2.12), encoded by CYJ26_RS02075.
- D-Glucose 6-phosphate + H2O → D-Glucose + Phosphate in the cytosol. PPGKr (EC 3.1.3.9), encoded by ppgK.
- 2 Reduced glutathione + S-Sulfo-L-cysteine ⇌ L-Cysteine + Oxidized glutathione + H+ + Sulfite in the cytosol. SCYSSL, no gene assigned.
- L-Cysteine + O-Succinyl-L-homoserine → H+ + Succinate + L Cystathionine in the cytosol. O succinylhomoserine lyase  L cysteine, encoded by CYJ26_RS09750.
- H2O + L Cystathionine → 2-Oxobutanoate + L-Cysteine + Ammonium in the cytosol. Cystathionine g lyase, no gene assigned.
- 0.000215957 10-Formyltetrahydrofolate + 0.497466 L-Alanine + 0.000215957 S-Adenosyl-L-methionine + 0.286451 L-Arginine + 0.233442 L-Asparagine + 0.233442 L-Aspartate + 52.4155 ATP + 0.00504062 Calcium + 0.00504062 Chloride + 0.000557809 Coenzyme A + 9.68419e-05 Co2+ + 0.129292 CTP + 0.000686609 Cu2+ + 0.0886878 L-Cysteine + 0.0253397 DATP + 0.0261638 DCTP + 0.0261638 DGTP + 0.0253397 DTTP + 0.000215957 Flavin adenine dinucleotide oxidized + 0.00650293 Fe2+ + 0.00756142 Fe3+ + 0.254849 L-Glutamine + 0.254849 L-Glutamate + 0.59329 Glycine + 0.208303 GTP + 47.0666 H2O + 0.0917461 L-Histidine + 0.281354 L-Isoleucine + 0.189029 Potassium + 0.436303 L-Leucine + 0.332324 L-Lysine + 0.148832 L-Methionine + 0.00840103 Magnesium + 0.000215957 5,10-Methylenetetrahydrofolate + 0.000669178 Mn2+ + 9.68419e-05 Menaquinol 8 + 0.00177318 Nicotinamide adenine dinucleotide + 0.000432883 Nicotinamide adenine dinucleotide phosphate + 0.179414 L-Phenylalanine + 0.214074 L-Proline + 0.000215957 Pyridoxal 5'-phosphate + 0.000215957 Riboflavin + 0.208977 L-Serine + 0.004201 Sulfate + 0.000215957 5,6,7,8-Tetrahydrofolate + 0.000215957 Thiamine diphosphate + 0.245675 L-Threonine + 0.0550478 L-Tryptophan + 0.133541 L-Tyrosine + 0.0968419 Undecaprenyl-diphospho-N-acetylmuramoyl-(N-acetylglucosamine)-L-ala-D-glu-meso-2,6-diaminopimeloyl-D-ala-D-ala + 0.139553 UTP + 0.409798 L-Valine + 0.000330231 Zinc → 52.2462 ADP + 52.2462 H+ + 52.242 Phosphate + 0.749462 Diphosphate in the cytosol. Biomass reaction, no gene assigned.

Genes: ilvC, CYJ26_RS02625, CYJ26_RS01115, CYJ26_RS02075, ppgK, CYJ26_RS09750